blankName (saracardoso/Metabolic_Models): Transport reactions (part 15 of 21)
Organism: Homo sapiens
4034 reactions and 586 genes.

2724. Vesicular Transport (MAR02318), EC 3.1.1.13
   oleate [lysosome] → oleate [endoplasmic reticulum]
   Evidence: PMID 11023036, 12739169, 12856180, 12883891, 1554704, 18021224, 4553030, 793184, 8725559, 8781017
   MetaNetX MNXR99110

2725. Vesicular Transport (MAR02320), EC 3.1.1.13
   palmitolate [lysosome] → palmitolate [endoplasmic reticulum]
   Evidence: PMID 11023036, 12739169, 12856180, 12883891, 1554704, 18021224, 4553030, 793184, 8725559, 8781017
   MetaNetX MNXR99102

2726. Vesicular Transport (MAR02333)
   linolenate [lysosome] → linolenate [endoplasmic reticulum]
   Evidence: PMID 11023036, 12739169, 12856180, 12883891, 1554704, 18021224, 4553030, 793184, 8725559, 8781017
   MetaNetX MNXR101110

2727. Vesicular Transport (MAR02335)
   dihomo-gamma-linolenate [lysosome] → dihomo-gamma-linolenate [endoplasmic reticulum]
   Evidence: PMID 11023036, 12739169, 12856180, 12883891, 1554704, 18021224, 4553030, 793184, 8725559, 8781017
   MetaNetX MNXR97504

2728. Free Diffusion (MAR02346), EC 4.2.1.1
   formaldehyde [extracellular] ⇌ formaldehyde [cytosol]
   Evidence: PMID 10938543, 11493685, 12713833, 12747791, 14640555, 17259996, 17504134, 17826101, 7011879, 7672338
   MetaNetX MNXR99238

2729. MAR08532
   formaldehyde [cytosol] ⇌ formaldehyde [mitochondria]
   MetaNetX MNXR99281

2730. MAR03867
   formaldehyde [cytosol] ⇌ formaldehyde [peroxisome]

2731. MAR08531
   formaldehyde [cytosol] ⇌ formaldehyde [lysosome]
   MetaNetX MNXR99270

2732. Facilitated Diffusion (MAR02351), EC 4.2.1.1
   Pi [cytosol] → Pi [extracellular]
   Evidence: PMID 10938543, 11493685, 12713833, 12747791, 14640555, 17259996, 17504134, 17826101, 7011879, 7672338
   Rhea 32824, 32823; MetaNetX MNXR102871

2733. Postulated Transport Reaction (MAR02379), EC 2.3.1.86
   palmitoleoyl-CoA [cytosol] ⇌ palmitoleoyl-CoA [mitochondria]
   MetaNetX MNXR105477

2734. Utilized Transport (MAR02479)
   gamma-linolenoyl-CoA [cytosol] ⇌ gamma-linolenoyl-CoA [endoplasmic reticulum]
   Evidence: PMID 10049700, 10574970, 11389679, 11557028, 11564694, 12824232, 12930836, 14574404, 16288981, 911815
   MetaNetX MNXR101111

2735. Utilized Transport (MAR02481)
   dihomo-gamma-linolenoyl-CoA [cytosol] ⇌ dihomo-gamma-linolenoyl-CoA [endoplasmic reticulum]
   Evidence: PMID 10049700, 10574970, 11389679, 11557028, 11564694, 12824232, 12930836, 14574404, 16288981, 911815
   MetaNetX MNXR106330

2736. Phosphate Transport In/Out via Na+ Symporter (MAR04411)
   1.5 Na+ [extracellular] + Pi [extracellular] ⇌ 1.5 Na+ [cytosol] + Pi [cytosol]
   Genes: SLC20A1 or SLC20A2
   Evidence: PMID 12759754
   MetaNetX MNXR102875

2737. Transport of Acetylcarnitine from Peroxisomes to Cytosol (MAR04645)
   O-acetylcarnitine [peroxisome] ⇌ O-acetylcarnitine [cytosol]
   Genes: SLC25A20
   Evidence: PMID 11257506
   MetaNetX MNXR95412

2738. O-Acetylcarnintine Transport into Mitochondria via Diffusion (MAR00060), EC 3.1.3.2
   O-acetylcarnitine [cytosol] ⇌ O-acetylcarnitine [mitochondria]
   Genes: SLC25A20
   Evidence: PMID 14598172, 977593
   MetaNetX MNXR95412

2739. Transport of O-Acetylcarnitine (MAR09912)
   Na+ [cytosol] + O-acetylcarnitine [cytosol] ⇌ Na+ [extracellular] + O-acetylcarnitine [extracellular]
   Genes: SLC22A5

2740. Transport of Acetyl Carnitine (MAR11250)
   O-acetylcarnitine [extracellular] ⇌ O-acetylcarnitine [cytosol]

2741. Transport of Dimethylnonanoylcarnitine from Peroxisomes to Cytosol (MAR04782)
   4,8-dimethylnonanoylcarnitine [peroxisome] ⇌ 4,8-dimethylnonanoylcarnitine [cytosol]
   Genes: SLC25A20
   MetaNetX MNXR96433

2742. Transport of Docosapentenoylcoa into Peroxisomes. (MAR04793)
   (4Z,7Z,10Z,13Z,16Z)-docosapentaenoyl-CoA [cytosol] + ATP [cytosol] + H2O [cytosol] → (4Z,7Z,10Z,13Z,16Z)-docosapentaenoyl-CoA [peroxisome] + ADP [cytosol] + H+ [cytosol] + Pi [cytosol]
   Genes: ABCD1 and ABCD2
   Evidence: PMID 18854420
   MetaNetX MNXR97195

2743. Transport of 13-Docosenoylcoa into Peroxisomes (MAR04803)
   ATP [cytosol] + H2O [cytosol] + 13-Docosenoyl Coenzyme A [cytosol] → ADP [cytosol] + H+ [cytosol] + Pi [cytosol] + 13-Docosenoyl Coenzyme A [peroxisome]
   Genes: ABCD1 and ABCD2
   Evidence: PMID 18854420

2744. Transport of Behenoylcoa into Peroxisomes (MAR04811)
   ATP [cytosol] + docosanoyl-CoA [cytosol] + H2O [cytosol] → ADP [cytosol] + docosanoyl-CoA [peroxisome] + H+ [cytosol] + Pi [cytosol]
   Genes: ABCD1 and ABCD2
   Evidence: PMID 18854420
   MetaNetX MNXR97683

2745. Transport of Nervonylcoa into Peroxisomes (MAR06597)
   (15Z)-tetracosenoyl-CoA [cytosol] + ATP [cytosol] + H2O [cytosol] → (15Z)-tetracosenoyl-CoA [peroxisome] + ADP [cytosol] + H+ [cytosol] + Pi [cytosol]
   Genes: ABCD1 and ABCD2
   Evidence: PMID 18854420
   MetaNetX MNXR102021

2746. Transport of Phytanoylcoa from Cytosol to Peroxisomes. (MAR06779)
   ATP [cytosol] + H2O [cytosol] + phytanoyl-CoA [cytosol] → ADP [cytosol] + H+ [cytosol] + phytanoyl-CoA [peroxisome] + Pi [cytosol]
   Genes: ABCD3
   Evidence: PMID 11356164
   MetaNetX MNXR104292

2747. Transport of Stearidonylcoa into Peroxisomes. (MAR06816)
   (6Z,9Z,12Z,15Z)-octadecatetraenoyl-CoA [cytosol] + ATP [cytosol] + H2O [cytosol] → ADP [cytosol] + H+ [cytosol] + Pi [cytosol] + (6Z,9Z,12Z,15Z)-octadecatetraenoyl-CoA [peroxisome]
   Genes: ABCD1
   MetaNetX MNXR104601

2748. Transport of Alanylalanine by the Apical Pept1 Amino Acid Transporters (MAR06862)
   H+ [extracellular] + D-alanyl-D-alanine [extracellular] → H+ [cytosol] + D-alanyl-D-alanine [cytosol]
   Genes: SLC15A1
   Evidence: PMID 7858848, 14965252, 14977407, 10330047
   MetaNetX MNXR95676

2749. Transport of L-Carnosine by the Apical Pept1 Amino Acid Transporters (MAR06871)
   H+ [extracellular] + carnosine [extracellular] → carnosine [cytosol] + H+ [cytosol]
   Genes: SLC15A1
   Evidence: PMID 7858848, 14965252, 14977407, 10330047
   Rhea 64405, 64404; MetaNetX MNXR96451

2750. Transport of Carnosine (MAR09821)
   carnosine [extracellular] ⇌ carnosine [cytosol]

2751. Transport of Glycyl-Glycine by the Apical Pept1 Amino Acid Transporters (MAR06899)
   Glycyl-Glycine [extracellular] → Glycyl-Glycine [cytosol]
   Genes: SLC15A1
   Evidence: PMID 7858848, 14965252, 14977407, 10330047
   MetaNetX MNXR100346

2752. Transport of Glycylphenylalanine by the Apical Pept1 Amino Acid Transporters (MAR06900)
   H+ [extracellular] + Glycyl-Phenylalanine [extracellular] → H+ [cytosol] + Glycyl-Phenylalanine [cytosol]
   Genes: SLC15A1
   Evidence: PMID 7858848, 14965252, 14977407, 10330047
   MetaNetX MNXR100358

2753. Transport of Glycylsarcosine by the Apical Pept1 Amino Acid Transporters (MAR06917)
   H+ [extracellular] + Glycylsarcosine [extracellular] → H+ [cytosol] + Glycylsarcosine [cytosol]
   Genes: SLC15A1
   Evidence: PMID 7858848, 14965252, 14977407, 10330047
   MetaNetX MNXR100362

2754. Transport of L-Histidine by Hpt3 Or Hpt4 Peptide Transporters (MAR07101)
   H+ [lysosome] + histidine [lysosome] → H+ [cytosol] + histidine [cytosol]
   Genes: SLC15A3 or SLC15A4
   Evidence: PMID 16289537, 12905028, 17681807
   MetaNetX MNXR100645

2755. Transport of Leucylglycine by the Apical Pept1 Amino Acid Transporters (MAR07148)
   H+ [extracellular] + Leucyl-Glycine [extracellular] → H+ [cytosol] + Leucyl-Glycine [cytosol]
   Genes: SLC15A1
   Evidence: PMID 7858848, 14965252, 14977407, 10330047
   MetaNetX MNXR101043

2756. Efflux of Alpha-Tocopherol into the Lyphatics in Chylomicrons (MAR07658)
   alpha-tocopherol [cytosol] + ATP [cytosol] + H2O [cytosol] → ADP [cytosol] + alpha-tocopherol [extracellular] + H+ [cytosol] + Pi [cytosol]
   Genes: ABCA1
   Evidence: PMID 15213020, 17320165
   MetaNetX MNXR105204

2757. Transport of 3Aib_D into Mitochondria (MAR07751)
   D-3-amino-isobutanoate [cytosol] ⇌ D-3-amino-isobutanoate [mitochondria]
   MetaNetX MNXR94852

2758. Diffusion of S-Adenosyl-L-Homocysteine (MAR07805)
   SAH [mitochondria] ⇌ SAH [cytosol]
   Evidence: PMID 8283303
   MetaNetX MNXR95626

2759. Transport of Q10 (MAR07819)
   ubiquinone [extracellular] ⇌ ubiquinone [cytosol]
   MetaNetX MNXR97066

2760. Transport of dATP into Mitochondria (MAR07821)
   dATP [cytosol] → dATP [mitochondria]
   Evidence: PMID 16816105, 17403938
   MetaNetX MNXR97176

2761. Transport of dCTP into Mitochondria (MAR07823)
   dCTP [cytosol] → dCTP [mitochondria]
   Evidence: PMID 16816105, 17403938
   MetaNetX MNXR97204

2762. Transport of dGTP into Mitochondria (MAR07926)
   dGTP [cytosol] → dGTP [mitochondria]
   Evidence: PMID 16816105, 17403938
   MetaNetX MNXR97327

2763. Transport of Dihydroxyacetone Phosphate into Cytosol (MAR08111)
   DHAP [mitochondria] → DHAP [cytosol]
   MetaNetX MNXR97366

2764. MAR04393
   DHAP [cytosol] ⇌ DHAP [peroxisome]
   Evidence: PMID 17045662
   MetaNetX MNXR97366

2765. Transport of Dihydroxyacetone Phosphate (MAR09825)
   DHAP [extracellular] ⇌ DHAP [cytosol]

2766. Transport of dTTP into Mitochondria (MAR08301)
   dTTP [cytosol] → dTTP [mitochondria]
   Evidence: PMID 16816105, 17403938
   MetaNetX MNXR97660

2767. Acid Phosphatase (FMN), Extracellular (MAR08969)
   H2O + FMN → Pi + riboflavin  (extracellular)
   Genes: ACP1 or ALPI
   Rhea 35588, 35587; MetaNetX MNXR95393

2768. MAR06505
   riboflavin [cytosol] ⇌ riboflavin [extracellular]
   Rhea 35018, 35015; MetaNetX MNXR104033

2769. MAR08730
   ATP [cytosol] + H2O [cytosol] + riboflavin [extracellular] → ADP [cytosol] + H+ [cytosol] + Pi [cytosol] + riboflavin [cytosol]
   Genes: SLC52A3
   Rhea 61353, 61352; MetaNetX MNXR104031

2770. Secretion of Riboflavin (MAR09910)
   ATP [cytosol] + H2O [cytosol] + riboflavin [cytosol] → ADP [cytosol] + H+ [cytosol] + Pi [cytosol] + riboflavin [extracellular]
   Genes: SLC52A1 or SLC52A2
   Evidence: PMID 21854757, 20463145
   Rhea 61353, 61352; MetaNetX MNXR104032

2771. K Transport (MAR08976)
   H+ [cytosol] + K+ [extracellular] ⇌ H+ [extracellular] + K+ [cytosol]
   MetaNetX MNXR100939

2772. Transport of NAD into Mitochondria (MAR08982)
   NAD+ [cytosol] ⇌ NAD+ [mitochondria]
   MetaNetX MNXR101900

2773. (R)-Pantetheine Amidohydrolase (MAR08986)
   H2O + pantetheine → pantothenate + cysteamine  (extracellular)
   MetaNetX MNXR103049

2774. Cysteamine:Oxygen Oxidoreductase, Extracellular (MAR07817)
   O2 + cysteamine → H+ + hypotaurine  (extracellular)
   Rhea 14410, 14409; MetaNetX MNXR96988

2775. MAR04721
   Na+ [extracellular] + pantothenate [extracellular] → Na+ [cytosol] + pantothenate [cytosol]
   Genes: SLC5A6
   Evidence: PMID 10334869, 12603856, 17024033, 9516450
   MetaNetX MNXR103054

2776. Release of Pantothenate (MAR07191)
   pantothenate [cytosol] → pantothenate [extracellular]
   Evidence: PMID 21749321
   MetaNetX MNXR103051

2777. MAR08930
   ATP [cytosol] + H2O [cytosol] + 2 Na+ [extracellular] + pantothenate [extracellular] → ADP [cytosol] + H+ [cytosol] + 2 Na+ [cytosol] + pantothenate [cytosol] + Pi [cytosol]
   Genes: SLC5A6
   MetaNetX MNXR103055

2778. Transport of (R)-Pantothenate (MAR09057)
   pantothenate [extracellular] ⇌ pantothenate [cytosol]
   MetaNetX MNXR103051

2779. MAR09607
   2 Na+ [extracellular] + pantothenate [extracellular] → 2 Na+ [cytosol] + pantothenate [cytosol]
   Genes: SLC5A6

2780. Pantothenate Sodium Symporter Ii (MAR01636)
   ATP [cytosol] + H2O [cytosol] + Na+ [extracellular] + pantothenate [extracellular] → ADP [cytosol] + H+ [cytosol] + Na+ [cytosol] + pantothenate [cytosol] + Pi [cytosol]
   Genes: SLC5A6
   Evidence: PMID 10329687, 10334869, 12646417, 15561972, 9516450
   MetaNetX MNXR103055

2781. Diphopshate Transporter, Mitochondrial (MAR08987)
   PPi [cytosol] ⇌ PPi [mitochondria]
   MetaNetX MNXR103112

2782. Phosphopantetheine Adenylyltransferase, Extracellular (MAR08990)
   ATP + H+ + phosphopantetheine ⇌ PPi + dephospho-CoA  (extracellular)
   MetaNetX MNXR95892

2783. Transport of Ubiquinol into Lymph (MAR08991)
   ubiquinol [cytosol] ⇌ ubiquinol [extracellular]
   Evidence: PMID 17482886
   MetaNetX MNXR103390

2784. Secretion of Sulfocysteine into Extracellular Space (MAR08994)
   S-Sulfo-L-Cysteine [cytosol] ⇌ S-Sulfo-L-Cysteine [extracellular]
   Evidence: PMID 2621485
   MetaNetX MNXR104356

2785. Transport of Ubiquinol into Cytosol (MAR08997)
   ubiquinol [mitochondria] ⇌ ubiquinol [cytosol]
   MetaNetX MNXR103390

2786. Transport of Ubiquinone into Mitochondria (MAR08998)
   ubiquinone [cytosol] ⇌ ubiquinone [mitochondria]
   MetaNetX MNXR97066

2787. Transport of 3- (4-Hydroxyphenyl)Pyruvate (MAR08999)
   4-hydroxyphenylpyruvate [extracellular] ⇌ 4-hydroxyphenylpyruvate [cytosol]
   MetaNetX MNXR94846

2788. MAR06781
   4-hydroxyphenylpyruvate [cytosol] + H+ [cytosol] ⇌ 4-hydroxyphenylpyruvate [mitochondria] + H+ [mitochondria]
   MetaNetX MNXR94845

2789. Transport of 3-Methyl-2-Oxobutanoate (MAR09000)
   3-methyl-2-oxobutyrate [extracellular] ⇌ 3-methyl-2-oxobutyrate [cytosol]
   MetaNetX MNXR94924

2790. MAR03746
   3-methyl-2-oxobutyrate [cytosol] ⇌ 3-methyl-2-oxobutyrate [mitochondria]

2791. 3-Methyl-2-Oxobutanoate Mitochondrial Transport via Proton Symport (MAR00045)
   3-methyl-2-oxobutyrate [cytosol] + H+ [cytosol] → 3-methyl-2-oxobutyrate [mitochondria] + H+ [mitochondria]
   Evidence: PMID 8428987
   MetaNetX MNXR94923

2792. Transport of 3-Methyl-2-Oxopentanoate (MAR09001)
   2-oxo-3-methylvalerate [extracellular] ⇌ 2-oxo-3-methylvalerate [cytosol]
   MetaNetX MNXR94926

2793. MAR08093
   2-oxo-3-methylvalerate [cytosol] + H+ [cytosol] → 2-oxo-3-methylvalerate [mitochondria] + H+ [mitochondria]
   MetaNetX MNXR94927

2794. Transport of 4-Methyl-2-Oxopentanoate (MAR09003)
   4-methyl-2-oxopentanoate [extracellular] ⇌ 4-methyl-2-oxopentanoate [cytosol]
   MetaNetX MNXR95035

2795. MAR08099
   4-methyl-2-oxopentanoate [cytosol] + H+ [cytosol] → 4-methyl-2-oxopentanoate [mitochondria] + H+ [mitochondria]
   MetaNetX MNXR95034

2796. Transport of 5-S-Methyl-5-Thioadenosine (MAR09004)
   5-methylthioadenosine [extracellular] ⇌ 5-methylthioadenosine [cytosol]
   MetaNetX MNXR95087

2797. Transport of 5-Oxoprolinate (MAR09005)
   2 Na+ [extracellular] + 5-oxoproline [extracellular] ⇌ 5-oxoproline [cytosol] + 2 Na+ [cytosol]
   MetaNetX MNXR95092

2798. Transport of S-Adenosyl-L-Homocysteine (MAR09006)
   SAH [extracellular] ⇌ SAH [cytosol]
   MetaNetX MNXR95626

2799. Transport of 5-Amino-1- (5-Phospho-D-Ribosyl)Imidazole-4-Carboxamide (MAR09007), EC 1.1.1.44
   AICAR [extracellular] ⇌ AICAR [cytosol]
   MetaNetX MNXR95641

2800. Transport of Anthranilate (MAR09008)
   anthranilate [extracellular] ⇌ anthranilate [cytosol]
   MetaNetX MNXR95845

2801. Transport of N-Carbamoyl-L-Aspartate (MAR09009)
   N-carbamoyl-L-aspartate [extracellular] ⇌ N-carbamoyl-L-aspartate [cytosol]
   MetaNetX MNXR96462

2802. Transport of Glyceraldehyde (MAR09060)
   Na+ [extracellular] + glyceraldehyde [extracellular] ⇌ glyceraldehyde [cytosol] + Na+ [cytosol]

2803. Transport of 3-Hydroxyanthranilate (MAR09723)
   3-hydroxyanthranilate [extracellular] ⇌ 3-hydroxyanthranilate [cytosol]

2804. Transport of 2-Phospho-D-Glycerate (MAR09820)
   2-phospho-D-glycerate [extracellular] ⇌ 2-phospho-D-glycerate [cytosol]

2805. Transport of Choline Phosphate (MAR09822)
   phosphocholine [extracellular] ⇌ phosphocholine [cytosol]

2806. MAR08244
   phosphocholine [cytosol] ⇌ phosphocholine [lysosome]
   MetaNetX MNXR96707

2807. MAR08243
   phosphocholine [cytosol] ⇌ phosphocholine [Golgi apparatus]
   MetaNetX MNXR96703

2808. Choline Phosphate Intracellular Transport (MAR12097)
   phosphocholine [cytosol] ⇌ phosphocholine [nucleus]

2809. Transport of Cystine (MAR09823)
   L-cystathionine [extracellular] ⇌ L-cystathionine [cytosol]

2810. Transport of dCMP (MAR09824)
   dCMP [extracellular] ⇌ dCMP [cytosol]

2811. DCMPtm (MAR13075)
   dCMP [mitochondria] ⇌ dCMP [cytosol]

2812. Transport of Dimethylglycine (MAR09826)
   dimethylglycine [extracellular] ⇌ dimethylglycine [cytosol]

2813. MAR08438
   dimethylglycine [cytosol] ⇌ dimethylglycine [mitochondria]
   MetaNetX MNXR97522

2814. Transport of Fumarate (MAR09828)
   fumarate [extracellular] ⇌ fumarate [cytosol]
   MetaNetX MNXR99715

2815. MAR03971
   fumarate [cytosol] + Pi [mitochondria] → fumarate [mitochondria] + Pi [cytosol]
   Genes: SLC25A10
   MetaNetX MNXR99716

2816. Transport of Glycerophosphocholine (MAR09829)
   sn-glycerol-3-PC [extracellular] ⇌ sn-glycerol-3-PC [cytosol]
   MetaNetX MNXR99874

2817. Transport of D-Glucuronate (MAR09830)
   glucuronate [extracellular] ⇌ glucuronate [cytosol]

2818. MAR08887
   glucuronate [cytosol] + H+ [cytosol] ⇌ glucuronate [lysosome] + H+ [lysosome]
   Genes: SLC17A5
   MetaNetX MNXR100234

2819. MAR08886
   glucuronate [cytosol] → glucuronate [endoplasmic reticulum]
   MetaNetX MNXR100235

2820. Transport of Xanthine (MAR09833)
   xanthine [extracellular] ⇌ xanthine [cytosol]
   MetaNetX MNXR105226

2821. MAR04647
   xanthine [cytosol] ⇌ xanthine [peroxisome]

2822. Transport of XMP (MAR09834)
   xanthosine-5-phosphate [extracellular] ⇌ xanthosine-5-phosphate [cytosol]

2823. Transport of Xanthosine (MAR09835)
   xanthosine [extracellular] ⇌ xanthosine [cytosol]

2824. Transport of 3-Phospho-D-Glycerate (MAR09836)
   3-phospho-D-glycerate [extracellular] ⇌ 3-phospho-D-glycerate [cytosol]

2825. MAR04367
   3-phospho-D-glycerate [cytosol] ⇌ 3-phospho-D-glycerate [mitochondria]
   Evidence: PMID 4358819
   MetaNetX MNXR94974

2826. Transport of UDP-Glucuronate (MAR09837)
   UDP-glucuronate [extracellular] ⇌ UDP-glucuronate [cytosol]

2827. MAR07568, EC 2.4.1.212
   UDP-glucuronate [cytosol] + UDP-N-acetylglucosamine [cytosol] → 2 H+ [cytosol] + hyaluronan biosynthesis, precursor 1 [extracellular] + 2 UDP [cytosol]
   Genes: HAS3 or HAS1 or HAS2
   MetaNetX MNXR100558

2828. MAR07569, EC 2.4.1.212
   hyaluronan biosynthesis, precursor 1 [extracellular] + UDP-glucuronate [cytosol] + UDP-N-acetylglucosamine [cytosol] → 2 H+ [cytosol] + hyaluronate [extracellular] + 2 UDP [cytosol]
   Genes: HAS3 or HAS1 or HAS2
   MetaNetX MNXR100559

2829. MAR07570
   hyaluronate [extracellular] → hyaluronate [lysosome]
   MetaNetX MNXR100564

2830. Transport of IMP (MAR09838)
   IMP [extracellular] ⇌ IMP [cytosol]

2831. Transport of Glycerophosphoric Acid (MAR09839)
   sn-glycerol-3-phosphate [extracellular] ⇌ sn-glycerol-3-phosphate [cytosol]

2832. MAR06389
   Pi [mitochondria] + sn-glycerol-3-phosphate [cytosol] → Pi [cytosol] + sn-glycerol-3-phosphate [mitochondria]
   Genes: SLC37A1
   Evidence: PMID 12811562
   MetaNetX MNXR100321

2833. MAR08891
   sn-glycerol-3-phosphate [cytosol] → sn-glycerol-3-phosphate [mitochondria]
   MetaNetX MNXR100308

2834. MAR05414
   sn-glycerol-3-phosphate [cytosol] ⇌ sn-glycerol-3-phosphate [peroxisome]
   Evidence: PMID 17045662
   MetaNetX MNXR100308

2835. Formation of Glycerol-3-Phosphate (MAR09958), EC 3.1.1.4
   Glycerol 2-Phosphate ⇌ sn-glycerol-3-phosphate  (cytosol)
   Evidence: PMID 182119, 3829393

2836. Transport of Nicotinate D-Ribonucleotide (MAR09840)
   nicotinate ribonucleotide [extracellular] ⇌ nicotinate ribonucleotide [cytosol]

2837. MAR04275
   nicotinate ribonucleotide [cytosol] ⇌ nicotinate ribonucleotide [nucleus]
   MetaNetX MNXR101961

2838. Transport of Orotidylic Acid (MAR09841)
   orotidine-5-phosphate [extracellular] ⇌ orotidine-5-phosphate [cytosol]

2839. Heme Transport by ABCg2 (MAR09899)
   ATP [cytosol] + H2O [cytosol] + heme [cytosol] → ADP [cytosol] + H+ [cytosol] + heme [extracellular] + Pi [cytosol]
   Genes: ABCG2

2840. Transport of L-Arginosuccinic Acid (MAR09911)
   argininosuccinate [cytosol] → argininosuccinate [extracellular]

2841. Transport of Azelaic Acid (C08261, Azelate), Extracellular (MAR09929)
   azelaic acid [cytosol] ⇌ azelaic acid [extracellular]

2842. Secretion of 3-Methyl-Thio-Propionate (MAR09955), EC 3.1.1.3
   3-Methyl-Thio-Propionate [cytosol] → 3-Methyl-Thio-Propionate [extracellular]
   Evidence: PMID 3899101, 3085650, 1770796, 3689352

2843. Transport of Phenyl Lactate (MAR09960), EC 3.1.1.4
   H+ [cytosol] + Phenyllactate [cytosol] ⇌ H+ [extracellular] + Phenyllactate [extracellular]

2844. Transport of 21-Hydroxypregnenolone, Active Transport (MAR09965), EC 3.1.1.4
   21-hydroxypregnenolone [cytosol] + ATP [cytosol] + H2O [cytosol] → ADP [cytosol] + H+ [cytosol] + Pi [cytosol] + 21-hydroxypregnenolone [extracellular]

2845. Transport of 21-Hydroxypregnenolone, Diffusion (MAR09966), EC 3.1.1.4
   21-hydroxypregnenolone [cytosol] ⇌ 21-hydroxypregnenolone [extracellular]

2846. Transport of 3- (4-Hydroxyphenyl)Lactate (MAR09968), EC 3.1.1.4
   4-hydroxyphenyllactate [cytosol] + H+ [cytosol] ⇌ H+ [extracellular] + 4-hydroxyphenyllactate [extracellular]

2847. Transport of 3- (3-Hydroxy-Phenyl)Propionate Hydroxy Derivative Glucuronide into Urine (MAR09970), EC 3.1.1.4
   3-(3-Hydroxy-Phenyl)Propionate Hydroxy Derivative Glucuronide [cytosol] ⇌ 3-(3-Hydroxy-Phenyl)Propionate Hydroxy Derivative Glucuronide [extracellular]
   Evidence: PMID 11375750

2848. Transpot of 3-Hydroxypropionate (MAR09972), EC 3.1.1.4
   hydracrylate [cytosol] ⇌ hydracrylate [extracellular]

2849. Transport of 3-Methoxytyramine, Diffusion (MAR09976), EC 3.1.1.4
   3-methoxytyramine [cytosol] ⇌ 3-methoxytyramine [extracellular]

2850. Transport of 3-Ureidoisobutyrate, Diffusion (MAR09977), EC 3.1.1.4
   3-ureidoisobutyrate [cytosol] ⇌ 3-ureidoisobutyrate [extracellular]

2851. Diffusion of 4-Acetamidobutanoate (MAR09978), EC 3.1.1.4
   4-acetamidobutanoate [extracellular] ⇌ 4-acetamidobutanoate [cytosol]

2852. Transport of 4- (Trimethylammonio)Butanoate, Sodium Symport (MAR09979), EC 3.1.1.4
   gamma-butyrobetaine [cytosol] + Na+ [cytosol] ⇌ Na+ [extracellular] + gamma-butyrobetaine [extracellular]

2853. Transport of 4- (Trimethylammonio)Butanoate, Proton Symport (MAR09980), EC 3.1.1.4
   gamma-butyrobetaine [cytosol] + H+ [cytosol] ⇌ H+ [extracellular] + gamma-butyrobetaine [extracellular]

2854. Transport of 5, 6-Dihydrouracil, Sodium Symport (MAR09983), EC 3.1.1.4
   5,6-Dihydrouracil [cytosol] + Na+ [cytosol] ⇌ Na+ [extracellular] + 5,6-Dihydrouracil [extracellular]

2855. Transport of 5, 6-Dihydrouracil, Diffusion (MAR09984), EC 3.1.1.4
   5,6-Dihydrouracil [cytosol] ⇌ 5,6-Dihydrouracil [extracellular]

2856. Transport of 5(S)-HPETE, Active Transport (MAR09986), EC 3.1.1.4
   5(S)-HPETE [cytosol] + ATP [cytosol] + H2O [cytosol] → ADP [cytosol] + H+ [cytosol] + Pi [cytosol] + 5(S)-HPETE [extracellular]
   Evidence: PMID 9831619, 5555776, 23104810

2857. Transport of 5(S)-HPETE, Diffusion (MAR09987), EC 3.1.1.4
   5(S)-HPETE [cytosol] ⇌ 5(S)-HPETE [extracellular]

2858. D-Arabitol Transport via Diffusion (MAR09990), EC 3.1.1.4
   D-Arabitol [extracellular] ⇌ D-Arabitol [cytosol]

2859. D-Arabitol Transport in via Proton Symporter (MAR09991), EC 3.1.1.4
   H+ [extracellular] + D-Arabitol [extracellular] ⇌ H+ [cytosol] + D-Arabitol [cytosol]
   MetaNetX MNXR95189

2860. Transport of N-Acetyl-L-Glutamate, Diffusion (MAR09993), EC 3.1.1.4
   N-acetyl-L-glutamate [cytosol] ⇌ N-acetyl-L-glutamate [extracellular]

2861. Intra-Cellular Transport of Acetyl-Glycine (MAR09994), EC 3.1.1.4
   Acetyl-Glycine [mitochondria] ⇌ Acetyl-Glycine [cytosol]
   Evidence: PMID 24816252

2862. Extracellular Transport of Acetyl-Glycine (MAR09995), EC 3.1.1.4
   Acetyl-Glycine [cytosol] ⇌ Acetyl-Glycine [extracellular]
   Evidence: PMID 24816252

2863. Intracellular Transport of Acetyl-Lysine (MAR09997), EC 3.1.1.4
   Acetyl-L-Lysine [mitochondria] ⇌ Acetyl-L-Lysine [cytosol]

2864. Transport of Acetyl-Lysine, Extracellular (MAR09996), EC 3.1.1.4
   Acetyl-L-Lysine [cytosol] ⇌ Acetyl-L-Lysine [extracellular]

2865. Diffusion of N(2)-Acetyl-L-Ornithine (MAR09998), EC 3.1.1.4
   N-acetylornithine [cytosol] ⇌ N-acetylornithine [extracellular]

2866. Intra-Cellular Transport of Acetyl-Threonine (MAR09999), EC 3.1.1.4
   Acetyl-Threonine [mitochondria] ⇌ Acetyl-Threonine [cytosol]
   Evidence: PMID 24816252

2867. Extracellular Transport of Acetyl-Threonine (MAR10000), EC 3.1.1.4
   Acetyl-Threonine [cytosol] ⇌ Acetyl-Threonine [extracellular]
   Evidence: PMID 24816252

2868. Transport of Adipic Acid, Diffusion (MAR10001), EC 3.1.1.4
   Adipic Acid [cytosol] ⇌ Adipic Acid [extracellular]
   Evidence: PMID 20086080, 16829065, 19801636, 10446294

2869. Secretion of 2-Hydroxyadipic Acid (MAR10002), EC 3.1.1.4
   2-Hydroxyadipic Acid [cytosol] ⇌ 2-Hydroxyadipic Acid [extracellular]

2870. Transport of Allantoin (MAR10003), EC 3.1.1.4
   allantoin [cytosol] ⇌ allantoin [extracellular]
   MetaNetX MNXR95771

2871. Transport of S-Adenosyl-L-Methionine, Paracellular Transport (MAR10004), EC 3.1.1.4
   SAM [cytosol] ⇌ SAM [extracellular]
   Evidence: PMID 15901349

2872. Secretion of 19-Hydroxyandrost-4-Ene-3, 17-Dione (MAR10005), EC 3.1.2.2
   19-Hydroxyandrost-4-Ene-3,17-Dione [cytosol] ⇌ 19-Hydroxyandrost-4-Ene-3,17-Dione [extracellular]

2873. Transport of Biliverdin (MAR10006), EC 3.1.2.2
   biliverdin [cytosol] + Na+ [cytosol] ⇌ Na+ [extracellular] + biliverdin [extracellular]

2874. (S)-2-Aminobutanoate (MAR10007), EC 3.1.2.2
   (S)-2-aminobutanoate [cytosol] ⇌ (S)-2-aminobutanoate [extracellular]

2875. Transport of N-Acetylmethionine, Extracellular (MAR10008), EC 3.1.4.2
   Na+ [cytosol] + N-acetylmethionine [cytosol] ⇌ Na+ [extracellular] + N-acetylmethionine [extracellular]
   Genes: SLC13A3
   Evidence: PMID 15337171, 21554324

2876. Transport of N-Acetylmethionine, Intracellular (MAR10009), EC 3.5.1.17
   N-acetylmethionine [cytosol] ⇌ N-acetylmethionine [mitochondria]
   Evidence: PMID 15337171, 21554324

2877. Transport of Lithocholate, Intracellular (MAR10012)
   lithocholate [endoplasmic reticulum] ⇌ lithocholate [cytosol]

2878. Transport of Lithocholate, Active Transport (MAR10010), EC 6.3.2.11
   ATP [cytosol] + H2O [cytosol] + lithocholate [cytosol] → ADP [cytosol] + H+ [cytosol] + lithocholate [extracellular] + Pi [cytosol]
   Genes: ABCB11 or ABCC3 or ABCC11
   Evidence: PMID 19498215

2879. Transport of Lithocholate, Sodium Symport (MAR10011)
   lithocholate [cytosol] + Na+ [cytosol] ⇌ lithocholate [extracellular] + Na+ [extracellular]
   Genes: SLC10A1
   Evidence: PMID 19498215

2880. Transport of Lithocholate, Intracellular (MAR10013)
   lithocholate [peroxisome] ⇌ lithocholate [cytosol]

2881. Transport of Deoxycholate (MAR10014)
   3alpha,12alpha-dihydroxy-5beta-cholanate [cytosol] + ATP [cytosol] + H2O [cytosol] → ADP [cytosol] + H+ [cytosol] + Pi [cytosol] + 3alpha,12alpha-dihydroxy-5beta-cholanate [extracellular]
   Genes: ABCB11 or ABCC3 or ABCC11

2882. Transport of 13(S)-HPODE, Active (MAR10016)
   13(S)-HPODE [cytosol] + ATP [cytosol] + H2O [cytosol] → ADP [cytosol] + H+ [cytosol] + Pi [cytosol] + 13(S)-HPODE [extracellular]
   Evidence: PMID 9831619, 5555776, 23104810

2883. Transport of 13(S)-HPODE, Diffusion (MAR10017)
   13(S)-HPODE [cytosol] ⇌ 13(S)-HPODE [extracellular]

2884. Transport of 5(S)-HETE, Active Transport (MAR10018)
   5(S)-HETE [cytosol] + ATP [cytosol] + H2O [cytosol] → ADP [cytosol] + H+ [cytosol] + Pi [cytosol] + 5(S)-HETE [extracellular]
   Evidence: PMID 9831619, 5555776, 23104810

2885. Transport of 5(S)-HETE, Diffusion (MAR10019)
   5(S)-HETE [cytosol] ⇌ 5(S)-HETE [extracellular]

2886. Transport of Taurodeoxycholate (MAR10020)
   ATP [cytosol] + H2O [cytosol] + taurodeoxycholate [cytosol] → ADP [cytosol] + H+ [cytosol] + Pi [cytosol] + taurodeoxycholate [extracellular]
   Genes: ABCB11 or ABCC3 or ABCC11
   Rhea 50081, 50080

2887. Transport of Prostaglandin A2, Intracellular (MAR10032)
   prostaglandin A2 [mitochondria] ⇌ prostaglandin A2 [cytosol]

2888. Transport of Lipoxin A4, Proton Symport (MAR10136)
   H+ [cytosol] + lipoxin A4 [cytosol] ⇌ H+ [extracellular] + lipoxin A4 [extracellular]
   Evidence: PMID 7810593

2889. Transport of Lipoxin B4, Proton Symport (MAR10137)
   H+ [cytosol] + lipoxin B4 [cytosol] ⇌ H+ [extracellular] + lipoxin B4 [extracellular]
   Evidence: PMID 7810593

2890. Transport of Anandamide, Diffusion (MAR10140)
   anandamide [cytosol] ⇌ anandamide [extracellular]
   Evidence: PMID 15979096, 15930521

2891. Transport of 5, 6-EET, Active Transport (MAR10141)
   5,6-EET [cytosol] + ATP [cytosol] + H2O [cytosol] → ADP [cytosol] + H+ [cytosol] + Pi [cytosol] + 5,6-EET [extracellular]
   Evidence: PMID 9831619, 5555776, 23104810

2892. Transport of 5, 6-EET, Diffusion (MAR10142)
   5,6-EET [cytosol] ⇌ 5,6-EET [extracellular]

2893. Transport of 8, 9-EET, Diffusion (MAR10143)
   8,9-EET [cytosol] ⇌ 8,9-EET [extracellular]

2894. Transport of 8, 9-EET, Active Transport (MAR10144)
   8,9-EET [cytosol] + ATP [cytosol] + H2O [cytosol] → ADP [cytosol] + H+ [cytosol] + Pi [cytosol] + 8,9-EET [extracellular]
   Evidence: PMID 9831619, 5555776, 23104810

2895. Transport of 9 (10)-Epome, Active Transport (MAR10148)
   9(10)-EpOME [cytosol] + ATP [cytosol] + H2O [cytosol] → ADP [cytosol] + H+ [cytosol] + Pi [cytosol] + 9(10)-EpOME [extracellular]
   Evidence: PMID 9831619, 5555776, 23104810

2896. Transport of 9 (10)-Epome, Diffusion (MAR10149)
   9(10)-EpOME [cytosol] ⇌ 9(10)-EpOME [extracellular]

2897. Transport of 12 (13)-Epome, FATP (MAR10150)
   12(13)-EpOME [cytosol] + ATP [cytosol] + H2O [cytosol] → ADP [cytosol] + H+ [cytosol] + Pi [cytosol] + 12(13)-EpOME [extracellular]
   Evidence: PMID 9831619, 5555776, 23104810

2898. Transport of 12 (13)-Epome, Diffusion (MAR10151)
   12(13)-EpOME [cytosol] ⇌ 12(13)-EpOME [extracellular]

2899. Transport of 6-Oxo-Prostaglandin F1Alpha, Intracellular (MAR10153)
   6-oxo-prostaglandin F1alpha [endoplasmic reticulum] ⇌ 6-oxo-prostaglandin F1alpha [cytosol]

2900. Transport of 5Beta-Cholestane-3Alpha, 7Alpha, 12Alpha, 24S, 25-Pentol, Active Transport (MAR10155)
   ATP [cytosol] + H2O [cytosol] + 5beta-cholestane-3alpha,7alpha,12alpha,24s,25-pentol [cytosol] → ADP [cytosol] + H+ [cytosol] + Pi [cytosol] + 5beta-cholestane-3alpha,7alpha,12alpha,24s,25-pentol [extracellular]
   Genes: ABCB11 or ABCC3 or ABCC11

2901. Active Transport of 8-Dehydrocholesterol (MAR10157)
   ATP [cytosol] + H2O [cytosol] + 8-Dehydrocholesterol [cytosol] → ADP [cytosol] + H+ [cytosol] + Pi [cytosol] + 8-Dehydrocholesterol [extracellular]

2902. Transport of 8-Dehydrocholesterol, Diffusion (MAR10158)
   8-Dehydrocholesterol [cytosol] ⇌ 8-Dehydrocholesterol [extracellular]

2903. Transport of Acetyl-Alanine (MAR10159)
   N-acetyl-L-alanine [cytosol] ⇌ N-acetyl-L-alanine [extracellular]

2904. Transport of N-Acetyl-L-Asparagine (MAR10160)
   N-acetyl-L-asparagine [cytosol] ⇌ N-acetyl-L-asparagine [extracellular]

2905. Transport for Beta-Hydroxy-Beta-Methylbutyrate (MAR10161)
   beta-hydroxy-beta-methylbutyrate [cytosol] ⇌ beta-hydroxy-beta-methylbutyrate [extracellular]

2906. Transport of 6-Trans-Leukotriene B4, Active Transport (MAR10163)
   6-trans-LTB4 [cytosol] + ATP [cytosol] + H2O [cytosol] → ADP [cytosol] + H+ [cytosol] + Pi [cytosol] + 6-trans-LTB4 [extracellular]
   Evidence: PMID 7966417

2907. Transport of Cis, Cis-11, 14-Eicosadienoyl Coenzyme A, Active Transport (MAR10166)
   ATP [cytosol] + H2O [cytosol] + Cis,Cis-11,14-Eicosadienoic Acid [cytosol] → ADP [cytosol] + H+ [cytosol] + Pi [cytosol] + Cis,Cis-11,14-Eicosadienoic Acid [extracellular]
   Evidence: PMID 24653705, 9831619, 5555776, 23104810

2908. Transport of Cis, Cis-11, 14-Eicosadienoyl Coenzyme A, Diffusion (MAR10167)
   Cis,Cis-11,14-Eicosadienoic Acid [cytosol] ⇌ Cis,Cis-11,14-Eicosadienoic Acid [extracellular]

2909. Transport of Androsterone Sulfate (MAR10169)
   androsterone sulfate [cytosol] ⇌ androsterone sulfate [extracellular]
   Evidence: PMID 20649839, 16317684

2910. Transport of 5, 12, 20-Trihete, Active Transport (MAR10170)
   5,12,20-TriHETE [cytosol] + ATP [cytosol] + H2O [cytosol] → ADP [cytosol] + H+ [cytosol] + Pi [cytosol] + 5,12,20-TriHETE [extracellular]
   Evidence: PMID 7966417

2911. Transport of Leukotriene B5, Active Transport (MAR10172)
   ATP [cytosol] + H2O [cytosol] + leukotriene B5 [cytosol] → ADP [cytosol] + H+ [cytosol] + Pi [cytosol] + leukotriene B5 [extracellular]
   Evidence: PMID 7966417

2912. Intracellular Transport of Cortisone (MAR10175)
   cortisone [endoplasmic reticulum] ⇌ cortisone [cytosol]
   Evidence: PMID 20649839, 16317684

2913. Extracellular Transport of Cortisone (MAR10174)
   cortisone [cytosol] ⇌ cortisone [extracellular]
   Evidence: PMID 20649839, 16317684

2914. Transport of Dodecanedioic Acid by FATP (MAR10176)
   ATP [cytosol] + H2O [cytosol] + Dodecanedioic Acid [cytosol] → ADP [cytosol] + H+ [cytosol] + Pi [cytosol] + Dodecanedioic Acid [extracellular]
   Evidence: PMID 24653705, 9831619, 5555776, 23104810

2915. Transport of Dodecanedioic Acid by Diffusion (MAR10177)
   Dodecanedioic Acid [cytosol] ⇌ Dodecanedioic Acid [extracellular]

2916. Transport of N-Formimidoyl-L-Glutamate (MAR10355)
   N-formimino-L-glutamate [cytosol] ⇌ N-formimino-L-glutamate [extracellular]

2917. Transport of Galactitol (MAR10356)
   galactitol [cytosol] ⇌ galactitol [extracellular]
   Rhea 33146, 33143

2918. Transport of Glycerol-2-Phosphate (MAR10359)
   2 H+ [cytosol] + Glycerol 2-Phosphate [cytosol] ⇌ 2 H+ [extracellular] + Glycerol 2-Phosphate [extracellular]

2919. Transport of Hexadecanediocacid by FATP (MAR10368)
   ATP [cytosol] + H2O [cytosol] + Hexadecanediocacid [cytosol] → ADP [cytosol] + H+ [cytosol] + Pi [cytosol] + Hexadecanediocacid [extracellular]
   Evidence: PMID 24653705, 9831619, 5555776, 23104810

2920. Transport of Hexadecanediocacid by Diffusion (MAR10369)
   Hexadecanediocacid [cytosol] ⇌ Hexadecanediocacid [extracellular]
   Evidence: PMID 10331655, 11478366

2921. Transport of Homogentisate (MAR10370)
   homogentisate [cytosol] ⇌ homogentisate [extracellular]

2922. Transport of Homocitrulline (MAR10372)
   Homocitrulline [cytosol] ⇌ Homocitrulline [extracellular]

2923. 3- (3-Hydroxyphenyl)Propionate Transport via Proton Symport, Reversible into Caco 2 Cells (MAR10373)
   H+ [extracellular] + 3-(3-Hydroxy-Phenyl)Propionate [extracellular] ⇌ H+ [cytosol] + 3-(3-Hydroxy-Phenyl)Propionate [cytosol]
   Evidence: PMID 15479001, 12663291, 12739169
   MetaNetX MNXR100696

2924. Transport of Hexanoate, Peroxisome (MAR10376)
   hexanoyl-CoA [peroxisome] ⇌ hexanoyl-CoA [cytosol]

2925. MAR00169
   hexanoyl-CoA [cytosol] ⇌ hexanoyl-CoA [mitochondria]
   Genes: DBI

2926. Transport of Hexanoate, Cytosol (MAR10375)
   hexanoyl-CoA [cytosol] ⇌ hexanoyl-CoA [extracellular]

2927. Transport of W-Carboxy Leukotriene B4, Active Transport (MAR10380)
   20-COOH-LTB4 [cytosol] + ATP [cytosol] + H2O [cytosol] → ADP [cytosol] + H+ [cytosol] + Pi [cytosol] + 20-COOH-LTB4 [extracellular]
   Evidence: PMID 7966417

2928. Transport of W-Hydroxyl Leukotriene B4, Intracellular Transport (MAR10382)
   20-OH-LTB4 [endoplasmic reticulum] + ATP [endoplasmic reticulum] + H2O [endoplasmic reticulum] → 20-OH-LTB4 [cytosol] + ADP [endoplasmic reticulum] + H+ [endoplasmic reticulum] + Pi [endoplasmic reticulum]
   Evidence: PMID 7966417

2929. Transport of W-Hydroxyl Leukotriene B4, Active Transport (MAR10381)
   20-OH-LTB4 [cytosol] + ATP [cytosol] + H2O [cytosol] → ADP [cytosol] + H+ [cytosol] + Pi [cytosol] + 20-OH-LTB4 [extracellular]
   Evidence: PMID 7966417

2930. Transport of L-Pipecolic Acid by Sodium Symport, Extracellular (MAR10384)
   Na+ [cytosol] + L-pipecolate [cytosol] ⇌ Na+ [extracellular] + L-pipecolate [extracellular]
   Evidence: PMID 7464982

2931. Transport of L-Pipecolic Acid by Sodium Symport, Intracellular (MAR10385)
   Na+ [cytosol] + L-pipecolate [cytosol] ⇌ L-pipecolate [peroxisome] + Na+ [peroxisome]
   Evidence: PMID 7464982

2932. Transport of Lathosterol, Energy Dependant (MAR10386)
   ATP [cytosol] + H2O [cytosol] + lathosterol [cytosol] → ADP [cytosol] + H+ [cytosol] + Pi [cytosol] + lathosterol [extracellular]

2933. Transport of Lathosterol, Diffusion (MAR10387)
   lathosterol [cytosol] ⇌ lathosterol [extracellular]

2934. Transport of (R)-Mevalonate (MAR10388)
   (R)-mevalonate [cytosol] ⇌ (R)-mevalonate [extracellular]
   Evidence: PMID 3643925

2935. Transport of N- (Omega)-Hydroxyarginine, Diffusion (MAR10391)
   N-(omega)-hydroxyarginine [cytosol] ⇌ N-(omega)-hydroxyarginine [extracellular]

2936. Transport of Phenylacetate by Diffusion (MAR10393)
   phenylacetate [cytosol] ⇌ phenylacetate [extracellular]

2937. Transport of Erythro-5-Hydroxy-L-Lysinium, Diffusion (MAR10394)
   L-hydroxylysine [cytosol] ⇌ L-hydroxylysine [extracellular]

2938. Transport of O-Phospho-L-Serine, Diffusion (MAR10396)
   3-phosphoserine [cytosol] ⇌ 3-phosphoserine [extracellular]

2939. Transport of L-Saccharopinate, Intracellular (MAR10397)
   saccharopine [cytosol] ⇌ saccharopine [mitochondria]

2940. Transport of L-Saccharopinate, Extracellular (MAR10398)
   saccharopine [cytosol] ⇌ saccharopine [extracellular]